Drug metabolism in Escherichia coli 99 0816 (part 2 of 2)
Subsystem of AGORA2 Escherichia coli 99 0816, a genome-scale metabolic model of Escherichia coli 99 0816, version 2.01. It holds 184 reactions and 5 genes.

- M2 Glucuronide + H2O -> D-glucuronate + Gemfibrozil M2 (Benzyl Alcohol Metabolite) + H+ in the cytosol. M2 Glucuronide beta-glucuronidase, encoded by 1005430.3.2001_56.peg or 1005430.3.2002_56.peg.
- M1 Glucuronide + H2O -> D-glucuronate + Gemfibrozil M1 (4-Ring Hydroxylated Metabolite) + H+ in the cytosol. M1 Glucuronide beta-glucuronidase, encoded by 1005430.3.2001_56.peg or 1005430.3.2002_56.peg.
- glucuronide-thiomethyl-acetaminophen conjugate + H2O -> D-glucuronate + thiomethyl-conjugate-acetaminophen in the cytosol. glucuronide-thiomethyl-acetaminophen conjugate beta-glucuronidase, encoded by 1005430.3.2001_56.peg or 1005430.3.2002_56.peg.
- ATP [cytosol] + H2O [cytosol] + potassium [periplasm] -> ADP [cytosol] + H+ [periplasm] + potassium [cytosol] + phosphate [cytosol]. H+/K+ Gastric/Non-Gastric P-ATPase And ABC ATPase, periplasmatic (EC 3.6.3.10, 3.6.3.12), no gene assigned.
- H2O + Hesperetin 3,7-Diglucuronide -> D-glucuronate + Hesperetin 7-O-Glucuronide (Aglycone Of Hesperidin) in the cytosol. Hesperetin 3 7-Diglucuronide beta-glucuronidase, encoded by 1005430.3.2001_56.peg or 1005430.3.2002_56.peg.
- H2O + Hesperetin 7-O-Glucuronide (Aglycone Of Hesperidin) -> D-glucuronate + Hesperetin in the cytosol. Hesperetin 7-O-Glucuronide (Aglycone Of Hesperidin) beta-glucuronidase, encoded by 1005430.3.2001_56.peg or 1005430.3.2002_56.peg.
- H2O + Hesperetin 3,7-Diglucuronide -> D-glucuronate + Hesperetin 3-O-Glucuronide (Aglycone Of Hesperidin) in the cytosol. Hesperetin 3 7-Diglucuronide beta-glucuronidase, encoded by 1005430.3.2001_56.peg or 1005430.3.2002_56.peg.
- H2O + Hesperetin 3-O-Glucuronide (Aglycone Of Hesperidin) -> D-glucuronate + Hesperetin in the cytosol. Hesperetin 3-O-Glucuronide (Aglycone Of Hesperidin) beta-glucuronidase, encoded by 1005430.3.2001_56.peg or 1005430.3.2002_56.peg.
- H2O + Hesperetin 3-O-Glucuronide 7-Sulfate -> D-glucuronate + H+ + Hesperetin 7-O-Sulfate in the cytosol. Hesperetin 3-O-Glucuronide 7-Sulfate beta-glucuronidase, encoded by 1005430.3.2001_56.peg or 1005430.3.2002_56.peg.
- H2O + Hesperetin 7-O-Glucuronide 3-Sulfate -> D-glucuronate + H+ + Hesperetin 3-O-Sulfate in the cytosol. Hesperetin 7-O-Glucuronide 3-Sulfate beta-glucuronidase, encoded by 1005430.3.2001_56.peg or 1005430.3.2002_56.peg.
- H2O + ibuprofen acyl glucuronide -> D-glucuronate + H+ + ibuprofen-S in the cytosol. ibuprofen acyl glucuronide beta-glucuronidase, encoded by 1005430.3.2001_56.peg or 1005430.3.2002_56.peg.
- H2O + Indomethacin Glucuronide -> D-glucuronate + H+ + Indomethacin in the cytosol. Indomethacin Glucuronide beta-glucuronidase, encoded by 1005430.3.2001_56.peg or 1005430.3.2002_56.peg.
- H2O + Indanyl Glucuronide M1 -> D-glucuronate + H+ + Indinavir in the cytosol. Indanyl Glucuronide M1 beta-glucuronidase, encoded by 1005430.3.2001_56.peg or 1005430.3.2002_56.peg.
- Acetyl-CoA + Isoniazid <-> N-Acetylisoniazid + CoA in the cytosol. 5-aminosalicylic acid acetylation, encoded by 1005430.3.1832_48.peg or 1005430.3.1833_48.peg.
- H2O + Isosorbide 5-Mononitrate 2-Beta-D-Glucuronide -> D-glucuronate + Isosorbide 5-Mononitrate in the cytosol. Isosorbide 5-Mononitrate 2-Beta-D-Glucuronide beta-glucuronidase, encoded by 1005430.3.2001_56.peg or 1005430.3.2002_56.peg.
- H2O + Ketoprofen Glucuronide -> D-glucuronate + H+ + Ketoprofen (2-(3-Benzoylphenyl)Propionic Acid) in the cytosol. Ketoprofen Glucuronide beta-glucuronidase, encoded by 1005430.3.2001_56.peg or 1005430.3.2002_56.peg.
- H2O + Losartan-N1-glucuronide -> D-glucuronate + H+ + Losartan in the cytosol. Losartan-N1-glucuronide beta-glucuronidase, encoded by 1005430.3.2001_56.peg or 1005430.3.2002_56.peg.
- H2O + Losartan-M4 (glucuronide derivative) -> D-glucuronate + H+ + Losartan-E3174/ losartan-M6 in the cytosol. Losartan-M4 (glucuronide derivative) beta-glucuronidase, encoded by 1005430.3.2001_56.peg or 1005430.3.2002_56.peg.
- H2O + Losartan-N2-glucuronide / Losartan-M7 -> D-glucuronate + H+ + Losartan in the cytosol. Losartan-N2-glucuronide / Losartan-M7 beta-glucuronidase, encoded by 1005430.3.2001_56.peg or 1005430.3.2002_56.peg.
- H2O + Midazolam-Glucuronide -> D-glucuronate + H+ + Midazolam in the cytosol. Midazolam-glucuronide beta-glucuronidase, encoded by 1005430.3.2001_56.peg or 1005430.3.2002_56.peg.
- H2O + Midazolam Glucuronide -> D-glucuronate + Midazolam in the cytosol. Midazolam Glucuronide beta-glucuronidase, encoded by 1005430.3.2001_56.peg or 1005430.3.2002_56.peg.
- H2O + Misonidazole Glucuronide -> D-glucuronate + Misonidazole in the cytosol. Misonidazole Glucuronide beta-glucuronidase, encoded by 1005430.3.2001_56.peg or 1005430.3.2002_56.peg.
- H2O + Morphine 3-Glucuronide -> D-glucuronate + H+ + Morphine in the cytosol. Morphine 3-Glucuronide beta-glucuronidase, encoded by 1005430.3.2001_56.peg or 1005430.3.2002_56.peg.
- H2O + Morphine 6-Glucuronide -> D-glucuronate + H+ + Morphine in the cytosol. Morphine 6-Glucuronide beta-glucuronidase, encoded by 1005430.3.2001_56.peg or 1005430.3.2002_56.peg.
- H2O + Metronidazole Beta-D-Glucuronide -> D-glucuronate + Metronidazole in the cytosol. Metronidazole Beta-D-Glucuronide beta-glucuronidase, encoded by 1005430.3.2001_56.peg or 1005430.3.2002_56.peg.
- H2O + Nisoldipine (M5) Glucuronide -> D-glucuronate + H+ + Nisoldipine (M5) in the cytosol. Nisoldipine (M5) Glucuronide beta-glucuronidase, encoded by 1005430.3.2001_56.peg or 1005430.3.2002_56.peg.
- H2O + H+ + Norverapamil Glucuronide -> D-glucuronate + Norverapamil in the cytosol. Norverapamil Glucuronide beta-glucuronidase, encoded by 1005430.3.2001_56.peg or 1005430.3.2002_56.peg.
- Norverapamil [cytosol] -> Norverapamil [periplasm]. beta-glucuronidase reaction product export Norverapamil, periplasmatic, no gene assigned.
- 3 H+ [periplasm] + 3 NADPH [cytosol] + Nitrazepam, Benzalin, Neozepam [periplasm] <-> 7-Amino Nitrozepam [periplasm] + 2 H2O [periplasm] + 3 NADP+ [cytosol]. Nitrazepam Microbiota nitroreduction, periplasmatic, no gene assigned.
- N-Hydroxylated Phenacetin Glucuronide + H2O -> N-Hydroxylated Phenacetin + D-glucuronate in the cytosol. N-Hydroxylated Phenacetin Glucuronide beta-glucuronidase, encoded by 1005430.3.2001_56.peg or 1005430.3.2002_56.peg.
- H2O + O-Desmethylepigalantamine Glucuronide -> D-glucuronate + O-Desmethylepigalantamine in the cytosol. O-Desmethylepigalantamine Glucuronide beta-glucuronidase, encoded by 1005430.3.2001_56.peg or 1005430.3.2002_56.peg.
- H2O + O-Desmethylgalantamine Glucuronide -> D-glucuronate + O-Desmethylgalantamine in the cytosol. O-Desmethylgalantamine Glucuronide beta-glucuronidase, encoded by 1005430.3.2001_56.peg or 1005430.3.2002_56.peg.
- H2O + Etravarine Monohydroxylated Glucuronide (M7) -> D-glucuronate + H+ + Etravarine Monohydroxylated (M1, M2, M3) in the cytosol. Etravarine Monohydroxylated Glucuronide (M7) beta-glucuronidase, encoded by 1005430.3.2001_56.peg or 1005430.3.2002_56.peg.
- H2O + Phenobarbital O-Glucuronide -> D-glucuronate + P-Hydroxyphenobarbital in the cytosol. Phenobarbital O-Glucuronide beta-glucuronidase, encoded by 1005430.3.2001_56.peg or 1005430.3.2002_56.peg.
- H2O + 3-(3-Hydroxyphenyl)Propionate Glucuronide -> D-glucuronate + p-hydroxyphenylpropionic acid in the cytosol. 3-(3-Hydroxyphenyl)Propionate Glucuronide beta-glucuronidase, encoded by 1005430.3.2001_56.peg or 1005430.3.2002_56.peg.
- H2O + Phenacetin Glucuronide -> N-Hydroxylated Phenacetin + D-glucuronate in the cytosol. Phenacetin Glucuronide beta-glucuronidase, encoded by 1005430.3.2001_56.peg or 1005430.3.2002_56.peg.
- H2O + Probenecid Acyl Beta-D-Glucuronide -> D-glucuronate + H+ + Probenecid in the cytosol. Probenecid Acyl Beta-D-Glucuronide beta-glucuronidase, encoded by 1005430.3.2001_56.peg or 1005430.3.2002_56.peg.
- H2O + Prontosil Glucuronide -> D-glucuronate + Prontosil in the cytosol. Prontosil Glucuronide beta-glucuronidase, encoded by 1005430.3.2001_56.peg or 1005430.3.2002_56.peg.
- H2O + Propranolol Glucuronide -> D-glucuronate + Propranolol in the cytosol. Propranolol Glucuronide beta-glucuronidase, encoded by 1005430.3.2001_56.peg or 1005430.3.2002_56.peg.
- H2O + Paroxetine Mii Glucuronide -> D-glucuronate + H+ + Paroxetine Mii in the cytosol. Paroxetine Mii Glucuronide beta-glucuronidase, encoded by 1005430.3.2001_56.peg or 1005430.3.2002_56.peg.
- H2O + Paroxetine Mi Glucuronide -> D-glucuronate + H+ + Paroxetine Mi in the cytosol. Paroxetine Mi Glucuronide beta-glucuronidase, encoded by 1005430.3.2001_56.peg or 1005430.3.2002_56.peg.
- 2 H2O + pitavastatin-glucuronide -> 2 D-glucuronate + 2 H+ + pitavastatin in the cytosol. pitavastatin-glucuronide beta-glucuronidase, encoded by 1005430.3.2001_56.peg or 1005430.3.2002_56.peg.
- H2O + pravastatin glucuronide -> D-glucuronate + pravastatin in the cytosol. pravastatin glucuronide beta-glucuronidase, encoded by 1005430.3.2001_56.peg or 1005430.3.2002_56.peg.
- H2O + Lactam N-Glucuronide Of R406 -> D-glucuronate + H+ + R406 in the cytosol. Lactam N-Glucuronide Of R406 beta-glucuronidase, encoded by 1005430.3.2001_56.peg or 1005430.3.2002_56.peg.
- H2O + Glucuronide R529 -> D-glucuronate + H+ + R529 in the cytosol. Glucuronide R529 beta-glucuronidase, encoded by 1005430.3.2001_56.peg or 1005430.3.2002_56.peg.
- H2O + regorafenib-N-ß-glucuronide -> D-glucuronate + H+ + Regorafenib in the cytosol. Regorafenib-glucuronide beta-glucuronidase, encoded by 1005430.3.2001_56.peg or 1005430.3.2002_56.peg.
- H2O + Repaglinide Acyl-Beta-D-Glucuronide -> D-glucuronate + H+ + Repaglinide in the cytosol. Repaglinide Acyl-Beta-D-Glucuronide beta-glucuronidase, encoded by 1005430.3.2001_56.peg or 1005430.3.2002_56.peg.
- H2O + SKF 104557 Carbamyl Glucuronide -> CO2 + D-glucuronate + H+ + SKF 104557 (N-Despropyl Ropinirole) in the cytosol. SKF 104557 Carbamyl Glucuronide beta-glucuronidase, encoded by 1005430.3.2001_56.peg or 1005430.3.2002_56.peg.
- H2O + SKF 96990 Glucuronide -> D-glucuronate + SKF 96990 in the cytosol. SKF 96990 Glucuronide beta-glucuronidase, encoded by 1005430.3.2001_56.peg or 1005430.3.2002_56.peg.
- H2O + SKF 89124 Glucuronide -> D-glucuronate + Hydroxy Ropinirole in the cytosol. SKF 89124 Glucuronide beta-glucuronidase, encoded by 1005430.3.2001_56.peg or 1005430.3.2002_56.peg.
- 2 H2O + rosuvastatin-glucuronide -> 2 D-glucuronate + 2 H+ + rosuvastatin in the cytosol. rosuvastatin-glucuronide beta-glucuronidase, encoded by 1005430.3.2001_56.peg or 1005430.3.2002_56.peg.
- R-6-Hydroxywarfarin Glucuronate + H2O -> R-6-Hydroxywarfarin + D-glucuronate + 2 H+ in the cytosol. R-6-Hydroxywarfarin Glucuronate beta-glucuronidase, encoded by 1005430.3.2001_56.peg or 1005430.3.2002_56.peg.
- R-7-Hydroxy Warfarin Glucuronate + H2O -> R-7-Hydroxywarfarin + D-glucuronate + 2 H+ in the cytosol. R-7-Hydroxy Warfarin Glucuronate beta-glucuronidase, encoded by 1005430.3.2001_56.peg or 1005430.3.2002_56.peg.
- R-8-Hydroxywarfarin Glucuronate + H2O -> R-8-Hydroxywarfarin + D-glucuronate + 2 H+ in the cytosol. R-8-Hydroxywarfarin Glucuronate beta-glucuronidase, encoded by 1005430.3.2001_56.peg or 1005430.3.2002_56.peg.
- H2O + SCH 488128 -> Ezetimibe + D-glucuronate in the cytosol. SCH 488128 beta-glucuronidase, encoded by 1005430.3.2001_56.peg or 1005430.3.2002_56.peg.
- H2O + SCH 57871 Glucuronide -> D-glucuronate + SCH 57871 in the cytosol. SCH 57871 Glucuronide beta-glucuronidase, encoded by 1005430.3.2001_56.peg or 1005430.3.2002_56.peg.
- 2-Demethylmenaquinol 8 [cytosol] + selenate [periplasm] -> 2-Demethylmenaquinone 8 [cytosol] + H2O [periplasm] + selenite [periplasm]. Selenate reductase (2-demethylmenaquinone), periplasmatic, no gene assigned.
- Menaquinol 8 [cytosol] + selenate [periplasm] -> H2O [periplasm] + Menaquinone 8 [cytosol] + selenite [periplasm]. Selenate reductase (Menaquinol), periplasmatic, no gene assigned.
- H2O + Nw 1689 Acyl Glucuronide -> D-glucuronate + H+ + Nw 1689 (N-Dealkylated Safinamide) in the cytosol. Nw 1689 Acyl Glucuronide beta-glucuronidase, encoded by 1005430.3.2001_56.peg or 1005430.3.2002_56.peg.
- H2O + Sulfathiazole Glucuronide -> D-glucuronate + Sulfathiazole in the cytosol. Sulfathiazole Glucuronide beta-glucuronidase, encoded by 1005430.3.2001_56.peg or 1005430.3.2002_56.peg.
- H2O + simvastatin-acyl-glucuronide -> D-glucuronate + H+ + simvastatin dihydroxy acid form in the cytosol. simvastatin-acyl-glucuronide beta-glucuronidase, encoded by 1005430.3.2001_56.peg or 1005430.3.2002_56.peg.
- H2O + 2-Sulfamoylacetylphenol Glucuronide -> D-glucuronate + H+ + 2-Sulfamoylacetylphenol in the cytosol. 2-Sulfamoylacetylphenol Glucuronide beta-glucuronidase, encoded by 1005430.3.2001_56.peg or 1005430.3.2002_56.peg.
- H2O + SN38 glucuronide -> D-glucuronate + H+ + SN-38 in the cytosol. SN38 glucuronide beta-glucuronidase, encoded by 1005430.3.2001_56.peg or 1005430.3.2002_56.peg.
- H2O + Sulfinpyrazone Glucuronide -> D-glucuronate + Sulfinpyrazone in the cytosol. Sulfinpyrazone Glucuronide beta-glucuronidase, encoded by 1005430.3.2001_56.peg or 1005430.3.2002_56.peg.
- H2O + Sulfinpyrazone Sulfone Glucuronide -> D-glucuronate + Sulfinpyrazone Sulfone in the cytosol. Sulfinpyrazone Sulfone Glucuronide beta-glucuronidase, encoded by 1005430.3.2001_56.peg or 1005430.3.2002_56.peg.
- H2O + Sitagliptin M3 (Ether Glucuronide Conjugate Of A Hydroxylated Derivative) -> D-glucuronate + Sitagliptin in the cytosol. Sitagliptin M3 (Ether Glucuronide Conjugate Of A Hydroxylated Derivative) beta-glucuronidase, encoded by 1005430.3.2001_56.peg or 1005430.3.2002_56.peg.
- H2O + H+ + Sitagliptin M4 (N-Carbomyl Glucuronide Conjugate) -> CO2 + D-glucuronate + Sitagliptin in the cytosol. Sitagliptin M4 (N-Carbomyl Glucuronide Conjugate) beta-glucuronidase, encoded by 1005430.3.2001_56.peg or 1005430.3.2002_56.peg.
- S-4-Hydroxywarfarin Glucuronate + H2O -> S-4-Hydroxywarfarin + D-glucuronate + 2 H+ in the cytosol. S-4-Hydroxywarfarin Glucuronate beta-glucuronidase, encoded by 1005430.3.2001_56.peg or 1005430.3.2002_56.peg.
- S-6-Hydroxywarfarin Glucuronate + H2O -> S-6-Hydroxywarfarin + D-glucuronate + 2 H+ in the cytosol. S-6-Hydroxywarfarin Glucuronate beta-glucuronidase, encoded by 1005430.3.2001_56.peg or 1005430.3.2002_56.peg.
- H2O + N-(2-Methyl-3-Chlorophenyl)-Anthranilic Acid -> D-glucuronate + H+ + Tolfenamic Acid in the cytosol. N-(2-Methyl-3-Chlorophenyl)-Anthranilic Acid beta-glucuronidase, encoded by 1005430.3.2001_56.peg or 1005430.3.2002_56.peg.
- H2O + Troglitazone Glucuronide -> D-glucuronate + Troglitazone in the cytosol. Troglitazone Glucuronide beta-glucuronidase, encoded by 1005430.3.2001_56.peg or 1005430.3.2002_56.peg.
- 2 H+ [periplasm] + NADH [cytosol] + NADP+ [cytosol] -> 2 H+ [cytosol] + NAD+ [cytosol] + NADPH [cytosol]. NAD(P) transhydrogenase, periplasmatic (EC 1.6.1.1), no gene assigned.
- H2O + N-(2-Hydroxymethyl-3-Chlorophenyl)-Anthranilic Acid -> D-glucuronate + H+ + Tolfenamic Acid 2 in the cytosol. N-(2-Hydroxymethyl-3-Chlorophenyl)-Anthranilic Acid beta-glucuronidase, encoded by 1005430.3.2001_56.peg or 1005430.3.2002_56.peg.
- H2O + N-(2-Hydroxymethyl-3-Chloro-4-Hydroxyphenyl)-Anthranilic Acid -> D-glucuronate + H+ + Tolfenamic Acid 2A in the cytosol. N-(2-Hydroxymethyl-3-Chloro-4-Hydroxyphenyl)-Anthranilic Acid beta-glucuronidase, encoded by 1005430.3.2001_56.peg or 1005430.3.2002_56.peg.
- H2O + N-(2-Formyl-3-Chlorophenyl) Anthranilic Acid -> D-glucuronate + H+ + Tolfenamic Acid 3 in the cytosol. N-(2-Formyl-3-Chlorophenyl) Anthranilic Acid beta-glucuronidase, encoded by 1005430.3.2001_56.peg or 1005430.3.2002_56.peg.
- H2O + Tolfenamic Acid M4A -> D-glucuronate + H+ + Tolfenamic Acid 1A in the cytosol. Tolfenamic Acid M4A beta-glucuronidase, encoded by 1005430.3.2001_56.peg or 1005430.3.2002_56.peg.
- H2O + N-(2-Methyl-3- Chloro-4-Hydroxyphenyl)-Anthranilic Acid -> D-glucuronate + H+ + Tolfenamic Acid 1A in the cytosol. N-(2-Methyl-3- Chloro-4-Hydroxyphenyl)-Anthranilic Acid beta-glucuronidase, encoded by 1005430.3.2001_56.peg or 1005430.3.2002_56.peg.
- H2O + Tolfenamic Acid M5A -> D-glucuronate + Tolfenamic Acid 1B in the cytosol. Tolfenamic Acid M5A beta-glucuronidase, encoded by 1005430.3.2001_56.peg or 1005430.3.2002_56.peg.
- H2O + Tolfenamic Acid M5B -> D-glucuronate + N-(2-Methyl-3-Chloro-5-Hydroxyphenyl)-Anthranilic Acid in the cytosol. Tolfenamic Acid M5B beta-glucuronidase, encoded by 1005430.3.2001_56.peg or 1005430.3.2002_56.peg.
- H2O + N-(2-Methyl-3-Chloro-5-Hydroxyphenyl)-Anthranilic Acid -> D-glucuronate + H+ + Tolfenamic Acid 1B in the cytosol. N-(2-Methyl-3-Chloro-5-Hydroxyphenyl)-Anthranilic Acid beta-glucuronidase, encoded by 1005430.3.2001_56.peg or 1005430.3.2002_56.peg.
- H2O + N-(2-Carboxy-3-Chlorophenyl)-Anthranilic Acid -> D-glucuronate + H+ + Tolfenamic Acid 4 in the cytosol. N-(2-Carboxy-3-Chlorophenyl)-Anthranilic Acid beta-glucuronidase, encoded by 1005430.3.2001_56.peg or 1005430.3.2002_56.peg.
- H2O + N-(2-Methyl-3-Chloro-4-Metoxyphenyl)-Anthranilic Acid -> D-glucuronate + H+ + Tolfenamic Acid 1X in the cytosol. N-(2-Methyl-3-Chloro-4-Metoxyphenyl)-Anthranilic Acid beta-glucuronidase, encoded by 1005430.3.2001_56.peg or 1005430.3.2002_56.peg.
- H2O + Telmisartan Glucuronide -> D-glucuronate + H+ + Telmisartan in the cytosol. Telmisartan Glucuronide beta-glucuronidase, encoded by 1005430.3.2001_56.peg or 1005430.3.2002_56.peg.
- H2O + Tolcapone N-Acetyl Amino Glucuronide -> D-glucuronate + Tolcapone N-Acetyl Amino Metabolite in the cytosol. Tolcapone N-Acetyl Amino Glucuronide beta-glucuronidase, encoded by 1005430.3.2001_56.peg or 1005430.3.2002_56.peg.
- H2O + Tolcapone Amine Glucuronide -> D-glucuronate + Tolcapone Amine Derivative in the cytosol. Tolcapone Amine Glucuronide beta-glucuronidase, encoded by 1005430.3.2001_56.peg or 1005430.3.2002_56.peg.
- H2O + Tolcapone 3-Beta-D-Glucuronide -> D-glucuronate + Tolcapone in the cytosol. Tolcapone 3-Beta-D-Glucuronide beta-glucuronidase, encoded by 1005430.3.2001_56.peg or 1005430.3.2002_56.peg.
- H2O + Tempol 1-O-Glucuronide And 4-O-Glucoside -> D-glucuronate + H+ + Tempol 4-O-Glucoside in the cytosol. Tempol 1-O-Glucuronide And 4-O-Glucoside beta-glucuronidase, encoded by 1005430.3.2001_56.peg or 1005430.3.2002_56.peg.
- H2O + Tempol 4-O-Glucuronide -> D-glucuronate + H+ + Tempol Hydroxylamine in the cytosol. Tempol 4-O-Glucuronide beta-glucuronidase, encoded by 1005430.3.2001_56.peg or 1005430.3.2002_56.peg.
- H2O + thiomethyl-sulphoxide-acetaminophen-glucuronide -> D-glucuronate + thiomethyl-sulphoxide-conjugate-acetaminophen in the cytosol. thiomethyl-sulphoxide-acetaminophen-glucuronide beta-glucuronidase, encoded by 1005430.3.2001_56.peg or 1005430.3.2002_56.peg.
- 2 S-Adenosyl-L-homocysteine + Eltrombopag M3 (Glucuronide Conjugate) + 4 H+ + 2 NADH -> 2 S-Adenosyl-L-methionine + D-glucuronate + 2 NAD+ + Sb-611855 (Intermediate Of M3) in the cytosol. Eltrombopag M3 (Glucuronide Conjugate) beta-glucuronidase, encoded by 1005430.3.2001_56.peg or 1005430.3.2002_56.peg.
- S-Adenosyl-L-methionine + glucuronide-conjugate of 3-methoxy-acetaminophen + H2O -> 3-methoxy-acetaminophen + S-Adenosyl-L-homocysteine + D-glucuronate + H+ in the cytosol. glucuronide-conjugate of 3-methoxy-acetaminophen beta-glucuronidase, encoded by 1005430.3.2001_56.peg or 1005430.3.2002_56.peg.